# Cardiolipin Biosynthesis CL(16:0/16:0/16:1(9Z)/20:0) (SMP0011571, PW012429)

Organism: Saccharomyces cerevisiae
Category: Metabolic

## Reactions and transport
1. Hydrogen Ion + Glycerone phosphate + NADPH => NADP + Glycerol 3-phosphate
2. (2E)-Hexadecenoyl-CoA + Glycerol 3-phosphate => Coenzyme A + 1-palmitoylglycerol 3-phosphate; catalysed by Glycerol-3-phosphate O-acyltransferase (GPT2, SCT1)
3. Palmityl-CoA + 1-palmitoylglycerol 3-phosphate => Coenzyme A + PA(16:0/16:0); catalysed by oleoyl-CoA: lysophosphatidate acyltransferase (LOA1, ALE1, TGL4, SLC1, TGL5)
4. Transport: PA(16:0/16:0) [Mitochondrial Outer Membrane] => PA(16:0/16:0) [Inner Membrane]; transporter: Ups1/Mdm35p heterodimer (UPS1, MDM35)
5. Transport: PA(16:0/16:0) [Endoplasmic Reticulum] => PA(16:0/16:0) [Mitochondrial Outer Membrane]; transporter: ERMES COMPLEX (MMM1, MDM12, MDM10, MDM34)
6. Cytidine triphosphate + Hydrogen Ion + PA(16:0/16:0) => Pyrophosphate + CDP-DG(16:0/16:0); catalysed by Phosphatidate cytidylyltransferase (CDS1, TAM41); EC 2.7.7.41
7. Glycerol 3-phosphate + CDP-DG(16:0/16:0) => Cytidine monophosphate + PGP(16:0/16:0) + Hydrogen Ion; catalysed by CDP-diacylglycerol--glycerol-3-phosphate 3-phosphatidyltransferase (PGS1); EC 2.7.8.5
8. Water + PGP(16:0/16:0) => PG(16:0/16:0) + Phosphate; catalysed by Phosphatidylglycerophosphatase GEP4, mitochondrial (GEP4); EC 3.1.3.27
9. CDP-DG(16:1(9Z)/20:0) + PG(16:0/16:0) => Cytidine monophosphate + CL(16:0/16:0/16:1(9Z)/20:0) + Hydrogen Ion; catalysed by Cardiolipin synthase (CMP-forming) (CRD1); EC 2.7.8.41
10. CL(16:0/16:0/16:1(9Z)/20:0) => CL(16:0/16:0/16:1(9Z)/20:0) (the change is not specified)
11. CL(16:0/16:0/16:1(9Z)/20:0) => 1-MLCL(0:0/16:0/16:0/16:0); catalysed by lipase Cldp1 (CENPK1137D_3078)
12. 1-MLCL(0:0/16:0/16:0/16:0) => 2-MLCL(16:0/16:0/16:0/0:0)
13. 2-MLCL(16:0/16:0/16:0/0:0) => 2-MLCL(16:0/16:0/16:0/0:0) (the change is not specified)
14. 2-MLCL(16:0/16:0/16:0/0:0) => CL(16:0/16:0/16:1(9Z)/20:0); catalysed by transacylase Taz1p (CENPK1137D_1833)

## Proteins
Glycerol-3-phosphate O-acyltransferase 2 (GPT2, P36148); Glycerol-3-phosphate O-acyltransferase 1 (SCT1, P32784); acyl-CoA:lyso-phospholipid acyltransferase (ALE1, Q08548); Probable 1-acyl-sn-glycerol-3-phosphate acyltransferase (SLC1, P33333); Lipase 4 (TGL4, P36165); Lysophosphatidic acid:oleoyl-CoA acyltransferase 1 (LOA1, Q06508); Lipase 5 (TGL5, Q12043); CDP-diacylglycerol--glycerol-3-phosphate 3-phosphatidyltransferase (PGS1, P25578); Phosphatidate cytidylyltransferase, mitochondrial (TAM41, P53230); Phosphatidylglycerophosphatase GEP4, mitochondrial (GEP4, P38812); Protein UPS1, mitochondrial (UPS1, Q05776); Mitochondrial distribution and morphology protein 34 (MDM34, P53083); Phosphatidate cytidylyltransferase (CDS1, P38221); Mitochondrial distribution and morphology protein 35 (MDM35, O60200); Maintenance of mitochondrial morphology protein 1 (MMM1, P41800); Mitochondrial distribution and morphology protein 10 (MDM10, P18409); Mitochondrial distribution and morphology protein 12 (MDM12, Q92328); Cardiolipin synthase (CMP-forming) (CRD1, Q07560); lipase Cldp1 (CENPK1137D_3078, N1P9W4); transacylase Taz1p (CENPK1137D_1833, N1NWI7)

## Metabolites
(2E)-Hexadecenoyl-CoA; 1-MLCL(0:0/16:0/16:0/16:0); 1-palmitoylglycerol 3-phosphate; 2-MLCL(16:0/16:0/16:0/0:0); CDP-DG(16:0/16:0); CDP-DG(16:1(9Z)/20:0); CL(16:0/16:0/16:1(9Z)/20:0); Coenzyme A; Cytidine monophosphate; Cytidine triphosphate; Glycerol 3-phosphate; Glycerone phosphate; Hydrogen Ion; NADP; NADPH; PA(16:0/16:0); PG(16:0/16:0); PGP(16:0/16:0); Palmityl-CoA; Phosphate; Pyrophosphate; Water

## Summary
The biosynthesis of cardiolipin (CL) begins in the endoplasmic reticulum. Glycerone phosphate interacts with an NADPH resulting in the release of NADP and glycerol 3-phosphate. Glycerol 3-phosphate reacts with glycerol-3-phosphate O-acyltransferase resulting in the release of 1-acyl-sn-glycerol 3-phosphate (lysophosphatidic acid or LysoPA). The resulting compound reacts with an acyl-CoA via lysophosphatidate acyltransferase, resulting in the release of a phosphatidic acid (PA or 1,2-diacyl-sn-glycerol 3-phosphate). Phosphatidic acid is transported to the mitochondrial outer membrane. Once in, it gets transported into the mitochondrial inner membrane. The phosphatidic acid reacts with cytidine triphosphate through a phosphatidate cytidyltransferase resulting in the release of a CDP-diacylglycerol (CDP-DG). The resulting compound reacts with a glycerol 3-phosphate through a CDP-diacylglycerol-glycerol-3-phosphate 3-phosphatidyltransferase resulting in the release of cytidine monophosphate and phosphatidylglycerophosphate (PGP). PGP reacts with phosphatidylglycerophosphatase GEP4 resulting in the release of phosphatidylglycerol (PG). PG reacts with a CDP-DG through a cardiolipin synthase resulting in the release of CL and cytidine monophosphate. Cardiolipin remodelling begins with the removal of an acyl chain to form 1-monolysocardiolipin (1-MLCL) via the lipase Cld1p. This is followed by the enzyme Taz1p transferring an acyl chain from a phospholipid (e.g. phosphatidylcholine) to reform cardiolipin.